Generated by homology with MetaCyc database (JunGeng/Microbiota-D3): gluconeogenesis I
Organism: Lactobacillus ultunensis DSM 16047
6 reactions and 6 genes.

- beta-D-fructose 1,6-bisphosphate ⇌ glycerone phosphate + D-glyceraldehyde 3-phosphate in the system. fructose-bisphosphate aldolase;fructose-1,6-bisphosphate aldolase;D-fructose-1,6-bisphosphate D-glyceraldehyde-3-phosphate-lyase (glycerone-phosphate-forming);fructose bisphosphate aldolase;D-fructose 1,6-bisphosphate aldolase (EC 4.1.2.13), encoded by WP_007126594.1.
- D-glyceraldehyde 3-phosphate ⇌ glycerone phosphate in the system. triose phosphate isomerase;D-glyceraldehyde-3-phosphate aldose-ketose-isomerase;triosephosphate isomerase;triose-phosphate isomerase (EC 5.3.1.1), encoded by WP_007125263.1.
- D-glyceraldehyde 3-phosphate + NAD+ + phosphate ⇌ 3-phospho-D-glyceroyl-phosphate + NADH + H+ in the system. glyceraldehyde-3-phosphate dehydrogenase;NAD-dependent glyceraldehyde-3-phosphate dehydrogenase;NAD+-dependent glyceraldehyde-3-phosphate dehydrogenase;glyceraldehyde 3-phosphate dehydrogenase (EC 1.2.1.12), encoded by WP_007125261.1.
- ATP + 3-phospho-D-glycerate ⇌ ADP + 3-phospho-D-glyceroyl-phosphate in the system. phosphoglycerate kinase;3-phosphoglycerate kinase (EC 2.7.2.3), encoded by WP_040529352.1.
- 2-phospho-D-glycerate ⇌ phosphoenolpyruvate + H2O in the system. enolase;phosphoglycerate enolase;phosphopyruvate hydratase (EC 4.2.1.11), encoded by WP_007125467.1.
- D-glucose-6-phosphate ⇌ beta-D-fructofuranose 6-phosphate in the system. phosphohexose isomerase;phosphoglucose isomerase;glucose-6-phosphate isomerase;Glucose-6-phosphate isomerase;glucose 6-phosphate isomerase (EC 5.3.1.9), encoded by WP_007125324.1.